Fatty acid synthesis in Spirosoma linguale DSM 74 (part 2 of 2)
Subsystem of AGORA 1.03 Spirosoma linguale DSM 74, a genome-scale metabolic model of Spirosoma linguale DSM 74. It holds 146 reactions and 41 genes.

reaction | equation | compartment | EC | gene rule | PMID
14-methyl-3-oxo-hexa-decanoyl-ACPNADP+ oxidoreductase | 14-methyl-3-oxo-hexa-decanoyl-ACP + H+ + NADPH ⇌ 14-methyl-3-hydroxy-hexa-decanoyl-ACP + NADP+ | cytosol | - | g.1845.peg.5096 or g.1845.peg.5785 or g.1845.peg.5705 or g.1845.peg.1098 or g.1845.peg.4295 or g.1845.peg.3972 or g.1845.peg.2356 or g.1845.peg.4753 or g.1845.peg.4743 or g.1845.peg.583 or g.1845.peg.5341 or g.1845.peg.5813 or g.1845.peg.2068 or g.1845.peg.5071 or g.1845.peg.2090 or g.1845.peg.876 or g.1845.peg.3277 or g.1845.peg.6993 or g.1845.peg.3167 or g.1845.peg.2177 | -
14-methyl-3-hydroxy-hexa-decanoyl-ACP hydro-lyase | 14-methyl-3-hydroxy-hexa-decanoyl-ACP → 14-methyl-trans-hexa-dec-2-enoyl-ACP + H2O | cytosol | - | unknown gene | -
14-methyl-trans-hexa-dec-2-enoyl-ACPNAD+ oxidoreductase (A-specific) | 14-methyl-trans-hexa-dec-2-enoyl-ACP + H+ + NADH → 14-methyl-hexa-decanoyl-ACP + NAD+ | cytosol | - | g.1845.peg.5841 | -
10-methyl-trans-undec-2-enoyl-ACPNAD+ oxidoreductase (A-specific) | 10-methyl-trans-undec-2-enoyl-ACP + H+ + NADH → 10-methyl-undecanoyl-ACP + NAD+ | cytosol | - | g.1845.peg.5841 | -
10-methyl-undecanoyl-ACPmalonyl-[acyl-carrier-protein] C-acyltransferase (decarboxylating) | 10-methyl-undecanoyl-ACP + H+ + Malonyl-[acyl-carrier protein] → 12-methyl-3-oxo-tridecanoyl-ACP + acyl carrier protein + CO2 | cytosol | - | (g.1845.peg.4509 or g.1845.peg.2368 or g.1845.peg.4386) and g.1845.peg.4351 | -
12-methyl-3-oxo-tridecanoyl-ACPNADP+ oxidoreductase | 12-methyl-3-oxo-tridecanoyl-ACP + H+ + NADPH ⇌ 12-methyl-3-hydroxy-tridecanoyl-ACP + NADP+ | cytosol | - | g.1845.peg.876 or g.1845.peg.3277 or g.1845.peg.2090 or g.1845.peg.5071 or g.1845.peg.3167 or g.1845.peg.2177 or g.1845.peg.6993 or g.1845.peg.5813 or g.1845.peg.2068 or g.1845.peg.4295 or g.1845.peg.3972 or g.1845.peg.1098 or g.1845.peg.5341 or g.1845.peg.583 or g.1845.peg.4743 or g.1845.peg.4753 or g.1845.peg.2356 or g.1845.peg.5096 or g.1845.peg.5705 or g.1845.peg.5785 | -
12-methyl-trans-tridec-2-enoyl-ACPNAD+ oxidoreductase (A-specific) | 12-methyl-trans-tridec-2-enoyl-ACP + H+ + NADH → 12-methyl-tridecanoyl-ACP + NAD+ | cytosol | - | g.1845.peg.5841 | -
12-methyl-tridecanoyl-ACPmalonyl-[acyl-carrier-protein] C-acyltransferase (decarboxylating) | 12-methyl-tridecanoyl-ACP + H+ + Malonyl-[acyl-carrier protein] → 14-methyl-3-oxo-pentadecanoyl-ACP + acyl carrier protein + CO2 | cytosol | - | (g.1845.peg.4509 or g.1845.peg.4386 or g.1845.peg.2368) and g.1845.peg.4351 | -
14-methyl-3-oxo-pentadecanoyl-ACPNADP+ oxidoreductase | 14-methyl-3-oxo-pentadecanoyl-ACP + H+ + NADPH ⇌ 14-methyl-3-hydroxy-pentadecanoyl-ACP + NADP+ | cytosol | - | g.1845.peg.5341 or g.1845.peg.2356 or g.1845.peg.4753 or g.1845.peg.4743 or g.1845.peg.583 or g.1845.peg.3972 or g.1845.peg.4295 or g.1845.peg.1098 or g.1845.peg.5705 or g.1845.peg.5785 or g.1845.peg.5096 or g.1845.peg.2177 or g.1845.peg.3167 or g.1845.peg.6993 or g.1845.peg.3277 or g.1845.peg.876 or g.1845.peg.5071 or g.1845.peg.2090 or g.1845.peg.2068 or g.1845.peg.5813 | -
14-methyl-trans-pentadec-2-enoyl-ACPNAD+ oxidoreductase (A-specific) | 14-methyl-trans-pentadec-2-enoyl-ACP + H+ + NADH → 14-methyl-pentadecanoyl-ACP + NAD+ | cytosol | - | g.1845.peg.5841 | -
4-methyl-trans-pent-2-enoyl-ACPNAD+ oxidoreductase (A-specific) | 4-methyl-trans-pent-2-enoyl-ACP + H+ + NADH → 4-methyl-pentanoyl-ACP + NAD+ | cytosol | - | g.1845.peg.5841 | -
4-methyl-pentanoyl-ACPmalonyl-[acyl-carrier-protein] C-acyltransferase (decarboxylating) | 4-methyl-pentanoyl-ACP + H+ + Malonyl-[acyl-carrier protein] → 6-methyl-3-oxo-heptanoyl-ACP + acyl carrier protein + CO2 | cytosol | - | (g.1845.peg.4386 or g.1845.peg.2368 or g.1845.peg.4509) and g.1845.peg.4351 | -
6-methyl-3-oxo-heptanoyl-ACPNADP+ oxidoreductase | 6-methyl-3-oxo-heptanoyl-ACP + H+ + NADPH ⇌ 6-methyl-3-hydroxy-heptanoyl-ACP + NADP+ | cytosol | - | g.1845.peg.5813 or g.1845.peg.2068 or g.1845.peg.2090 or g.1845.peg.5071 or g.1845.peg.3277 or g.1845.peg.876 or g.1845.peg.6993 or g.1845.peg.2177 or g.1845.peg.3167 or g.1845.peg.5096 or g.1845.peg.5705 or g.1845.peg.5785 or g.1845.peg.1098 or g.1845.peg.3972 or g.1845.peg.4295 or g.1845.peg.583 or g.1845.peg.4753 or g.1845.peg.2356 or g.1845.peg.4743 or g.1845.peg.5341 | -
6-methyl-trans-hept-2-enoyl-ACPNAD+ oxidoreductase (A-specific) | 6-methyl-trans-hept-2-enoyl-ACP + H+ + NADH → 6-methyl-heptanoyl-ACP + NAD+ | cytosol | - | g.1845.peg.5841 | -
6-methyl-heptanoyl-ACPmalonyl-[acyl-carrier-protein] C-acyltransferase (decarboxylating) | 6-methyl-heptanoyl-ACP + H+ + Malonyl-[acyl-carrier protein] → 8-methyl-3-oxo-nonanoyl-ACP + acyl carrier protein + CO2 | cytosol | - | g.1845.peg.4351 and (g.1845.peg.4509 or g.1845.peg.4386 or g.1845.peg.2368) | -
8-methyl-3-oxo-nonanoyl-ACPNADP+ oxidoreductase | 8-methyl-3-oxo-nonanoyl-ACP + H+ + NADPH ⇌ 8-methyl-3-hydroxy-nonanoyl-ACP + NADP+ | cytosol | - | g.1845.peg.5813 or g.1845.peg.2068 or g.1845.peg.3277 or g.1845.peg.876 or g.1845.peg.2090 or g.1845.peg.5071 or g.1845.peg.3167 or g.1845.peg.2177 or g.1845.peg.6993 or g.1845.peg.5096 or g.1845.peg.5785 or g.1845.peg.5705 or g.1845.peg.3972 or g.1845.peg.4295 or g.1845.peg.1098 or g.1845.peg.5341 or g.1845.peg.583 or g.1845.peg.4743 or g.1845.peg.4753 or g.1845.peg.2356 | -
8-methyl-trans-non-2-enoyl-ACPNAD+ oxidoreductase (A-specific) | 8-methyl-trans-non-2-enoyl-ACP + H+ + NADH → 8-methyl-nonanoyl-ACP + NAD+ | cytosol | - | g.1845.peg.5841 | -
8-methyl-nonanoyl-ACPmalonyl-[acyl-carrier-protein] C-acyltransferase (decarboxylating) | 8-methyl-nonanoyl-ACP + H+ + Malonyl-[acyl-carrier protein] → 10-methyl-3-oxo-undecanoyl-ACP + acyl carrier protein + CO2 | cytosol | - | (g.1845.peg.4386 or g.1845.peg.2368 or g.1845.peg.4509) and g.1845.peg.4351 | -
10-methyl-3-oxo-undecanoyl-ACPNADP+ oxidoreductase | 10-methyl-3-oxo-undecanoyl-ACP + H+ + NADPH ⇌ 10-methyl-3-hydroxy-undecanoyl-ACP + NADP+ | cytosol | - | g.1845.peg.5813 or g.1845.peg.2068 or g.1845.peg.2090 or g.1845.peg.5071 or g.1845.peg.3277 or g.1845.peg.876 or g.1845.peg.6993 or g.1845.peg.2177 or g.1845.peg.3167 or g.1845.peg.5096 or g.1845.peg.5705 or g.1845.peg.5785 or g.1845.peg.1098 or g.1845.peg.3972 or g.1845.peg.4295 or g.1845.peg.583 or g.1845.peg.4753 or g.1845.peg.2356 or g.1845.peg.4743 or g.1845.peg.5341 | -
3-hydroxyacyl-CoA dehydratase (3-hydroxyisobutyryl-CoA) | 2-Methylprop-2-enoyl-CoA + H2O → (S)-3-Hydroxyisobutyryl-CoA | cytosol | 4.2.1.17 | g.1845.peg.317 or g.1845.peg.5378 or g.1845.peg.3086 | -
2-Methylprop-2-enoyl-CoA (2-Methylbut-2-enoyl-CoA) | 2-methylcrotonoyl-CoA(4-) + H2O ⇌ (2S,3S)-3-hydroxy-2-methylbutanoyl-CoA(4-) | cytosol | - | (g.1845.peg.317 or g.1845.peg.3086 or g.1845.peg.5378) or (g.1845.peg.5870 or g.1845.peg.3586) | -
3-hydroxyacyl-CoA dehydrogenase (2-Methylacetoacetyl-CoA) | (2S,3S)-3-hydroxy-2-methylbutanoyl-CoA(4-) + NAD+ ⇌ 2-methylacetoacetyl-CoA(4-) + H+ + NADH | cytosol | 1.1.1.178, 1.1.1.35 | ((g.1845.peg.5870 or g.1845.peg.3586) and (g.1845.peg.3586 or g.1845.peg.3652 or g.1845.peg.5870)) or (g.1845.peg.3586 or g.1845.peg.3652 or g.1845.peg.5870) | -
fatty-acid--CoA ligase (tetradecanoate) | ATP + CoA + tetradecanoate (n-C14:0) ⇌ AMP + Diphosphate + Tetradecanoyl-CoA (n-C14:0CoA) | cytosol | - | g.1845.peg.5865 or g.1845.peg.292 or g.1845.peg.2955 or g.1845.peg.2825 or g.1845.peg.3439 | -
fatty-acid--CoA ligase (hexadecanoate) | ATP + CoA + Hexadecanoate (n-C16:0) ⇌ AMP + Palmitoyl-CoA (n-C16:0CoA) + Diphosphate | cytosol | 6.2.1.3 | g.1845.peg.292 or g.1845.peg.2955 or g.1845.peg.5865 or g.1845.peg.3439 or g.1845.peg.2825 | -
Fatty-Acid- Coenzyme A Ligase (Hexadecenoate) | ATP + CoA + Hexadecenoate (n-C16:1) ⇌ AMP + Hexadecenoyl-CoA (n-C16:1CoA) + Diphosphate | cytosol | - | g.1845.peg.2955 or g.1845.peg.292 or g.1845.peg.5865 or g.1845.peg.3439 or g.1845.peg.2825 | -
fatty-acid--CoA ligase (octadecanoate) | ATP + CoA + octadecanoate (n-C18:0) ⇌ AMP + Diphosphate + Stearoyl-CoA (n-C18:0CoA) | cytosol | 6.2.1.3 | g.1845.peg.2955 or g.1845.peg.292 or g.1845.peg.5865 or g.1845.peg.3439 or g.1845.peg.2825 | -
fatty-acid--CoA ligase (octadecenoate) | ATP + CoA + octadecenoate (n-C18:1) ⇌ AMP + Octadecenoyl-CoA (n-C18:1CoA) + Diphosphate | cytosol | - | g.1845.peg.5865 or g.1845.peg.292 or g.1845.peg.2955 or g.1845.peg.2825 or g.1845.peg.3439 | -
fatty-acid--CoA ligase (ANTEISO15) | ATP + CoA + Fatty acid (Anteiso-C15:0) ⇌ fa4coa,Anteiso-C15:0 CoA Anteisopentadecanoyl-CoA + AMP + Diphosphate | cytosol | - | g.1845.peg.292 or g.1845.peg.2955 or g.1845.peg.5865 or g.1845.peg.3439 or g.1845.peg.2825 | -
fatty-acid--CoA ligase (ANTEISO17) | ATP + CoA + Fatty acid (Anteiso-C17:0) ⇌ fa12coa,Anteiso-C17:0 CoA Anteisoheptadecanoyl-CoA + AMP + Diphosphate | cytosol | - | g.1845.peg.3439 or g.1845.peg.2825 or g.1845.peg.2955 or g.1845.peg.292 or g.1845.peg.5865 | -
fatty-acid--CoA ligase (ISO14) | ATP + CoA + Fatty acid (Iso-C14:0) ⇌ AMP + fa1coa,Iso-C14:0 CoA Isotetradecanoyl-CoA + Diphosphate | cytosol | - | g.1845.peg.3439 or g.1845.peg.2825 or g.1845.peg.292 or g.1845.peg.2955 or g.1845.peg.5865 | -
fatty-acid--CoA ligase (ISO15) | ATP + CoA + Fatty acid (Iso-C15:0) ⇌ AMP + fa3coa,Iso-C15:0 CoA Isopentadecanoyl-CoA + Diphosphate | cytosol | - | g.1845.peg.292 or g.1845.peg.2955 or g.1845.peg.5865 or g.1845.peg.3439 or g.1845.peg.2825 | -
fatty-acid--CoA ligase (ISO16) | ATP + CoA + Fatty acid (iso-C16:0) ⇌ AMP + fa6coa,Iso-C16:0 CoA Isohexadecanoyl-CoA + Diphosphate | cytosol | - | g.1845.peg.3439 or g.1845.peg.2825 or g.1845.peg.2955 or g.1845.peg.292 or g.1845.peg.5865 | -
fatty-acid--CoA ligase (ISO17) | ATP + CoA + Fatty acid (Iso-C17:0) ⇌ AMP + fa11coa, Iso-C17:0 CoA Isoheptadecanoyl-CoA + Diphosphate | cytosol | - | g.1845.peg.3439 or g.1845.peg.2825 or g.1845.peg.2955 or g.1845.peg.292 or g.1845.peg.5865 | -
3-hydroxyacyl-CoA dehydrogenase (acetoacetyl-CoA) | Acetoacetyl-CoA + H+ + NADH ⇌ (S)-3-hydroxybutanoyl-CoA(4-) + NAD+ | cytosol | 1.1.1.35 | ((g.1845.peg.5870 or g.1845.peg.3586 or g.1845.peg.3652) and (g.1845.peg.3586 or g.1845.peg.5870)) or (g.1845.peg.3586 or g.1845.peg.3652 or g.1845.peg.5870) | -
3-hydroxyacyl-CoA dehydratase (3-hydroxybutanoyl-CoA) | (S)-3-hydroxybutanoyl-CoA(4-) ⇌ crotonoyl-CoA(4-) + H2O | cytosol | 4.2.1.150, 4.2.1.17, 4.2.1.55 | g.1845.peg.317 or g.1845.peg.3086 or g.1845.peg.5378 | -
3-hydroxyacyl-CoA dehydrogenase (3-oxohexanoyl-CoA) | 3-Oxohexanoyl-CoA + H+ + NADH ⇌ (S)-3-Hydroxyhexanoyl-CoA + NAD+ | cytosol | 1.1.1.211, 1.1.1.35 | ((g.1845.peg.3586 or g.1845.peg.5870) and (g.1845.peg.3586 or g.1845.peg.3652 or g.1845.peg.5870)) or (g.1845.peg.5870 or g.1845.peg.3586 or g.1845.peg.3652) | -
3-hydroxyacyl-CoA dehydrogenase (3-oxooctanoyl-CoA) | 3-Oxooctanoyl-CoA + H+ + NADH ⇌ (S)-3-Hydroxyoctanoyl-CoA + NAD+ | cytosol | 1.1.1.211, 1.1.1.35 | ((g.1845.peg.3586 or g.1845.peg.5870) and (g.1845.peg.5870 or g.1845.peg.3652 or g.1845.peg.3586)) or (g.1845.peg.3652 or g.1845.peg.3586 or g.1845.peg.5870) | -
3-hydroxyacyl-CoA dehydratase (3-hydroxyoctanoyl-CoA) | (S)-3-Hydroxyoctanoyl-CoA ⇌ H2O + trans-Oct-2-enoyl-CoA | cytosol | 4.2.1.17, 4.2.1.74 | g.1845.peg.3086 or g.1845.peg.5378 or g.1845.peg.317 | -
acyl-CoA dehydrogenase (octanoyl-CoA), reversed | H+ + NADH + trans-Oct-2-enoyl-CoA → NAD+ + Octanoyl-CoA (n-C8:0CoA) | cytosol | - | g.1845.peg.2174 or g.1845.peg.4625 or g.1845.peg.5980 | -
3-hydroxyacyl-CoA dehydrogenase (3-oxodecanoyl-CoA) | 3-Oxodecanoyl-CoA + H+ + NADH ⇌ (S)-3-Hydroxydecanoyl-CoA + NAD+ | cytosol | 1.1.1.211, 1.1.1.35 | ((g.1845.peg.3652 or g.1845.peg.3586 or g.1845.peg.5870) and (g.1845.peg.3586 or g.1845.peg.5870)) or (g.1845.peg.5870 or g.1845.peg.3586 or g.1845.peg.3652) | -
3-hydroxyacyl-CoA dehydratase (3-hydroxydecanoyl-CoA) | (S)-3-Hydroxydecanoyl-CoA ⇌ trans-Dec-2-enoyl-CoA + H2O | cytosol | 4.2.1.17, 4.2.1.74 | g.1845.peg.317 or g.1845.peg.5378 or g.1845.peg.3086 | -
acyl-CoA dehydrogenase (decanoyl-CoA), reversed | trans-Dec-2-enoyl-CoA + H+ + NADH → Decanoyl-CoA (n-C10:0CoA) + NAD+ | cytosol | - | g.1845.peg.2174 or g.1845.peg.4625 or g.1845.peg.5980 | -
3-hydroxyacyl-CoA dehydrogenase (3-oxododecanoyl-CoA) | 3-Oxododecanoyl-CoA + H+ + NADH ⇌ (S)-3-Hydroxydodecanoyl-CoA + NAD+ | cytosol | 1.1.1.211, 1.1.1.35 | ((g.1845.peg.3652 or g.1845.peg.3586 or g.1845.peg.5870) and (g.1845.peg.5870 or g.1845.peg.3586)) or (g.1845.peg.3586 or g.1845.peg.3652 or g.1845.peg.5870) | -
3-hydroxyacyl-CoA dehydratase (3-hydroxydodecanoyl-CoA) | (S)-3-Hydroxydodecanoyl-CoA ⇌ trans-Dodec-2-enoyl-CoA + H2O | cytosol | 4.2.1.17, 4.2.1.74 | g.1845.peg.317 or g.1845.peg.5378 or g.1845.peg.3086 | -
acyl-CoA dehydrogenase (dodecanoyl-CoA), reversed | trans-Dodec-2-enoyl-CoA + H+ + NADH → Dodecanoyl-CoA (n-C12:0CoA) + NAD+ | cytosol | - | g.1845.peg.5980 or g.1845.peg.2174 or g.1845.peg.4625 | -
3-hydroxyacyl-CoA dehydrogenase (3-oxotetradecanoyl-CoA) | 3-Oxotetradecanoyl-CoA + H+ + NADH ⇌ (S)-3-Hydroxytetradecanoyl-CoA + NAD+ | cytosol | 1.1.1.211, 1.1.1.35 | ((g.1845.peg.3586 or g.1845.peg.5870) and (g.1845.peg.3586 or g.1845.peg.3652 or g.1845.peg.5870)) or (g.1845.peg.5870 or g.1845.peg.3586 or g.1845.peg.3652) | -
3-hydroxyacyl-CoA dehydratase (3-hydroxytetradecanoyl-CoA) | (S)-3-Hydroxytetradecanoyl-CoA ⇌ H2O + trans-Tetradec-2-enoyl-CoA | cytosol | 4.2.1.17, 4.2.1.74 | g.1845.peg.3086 or g.1845.peg.5378 or g.1845.peg.317 | -
acyl-CoA dehydrogenase (tetradecanoyl-CoA), reversed | H+ + NADH + trans-Tetradec-2-enoyl-CoA → NAD+ + Tetradecanoyl-CoA (n-C14:0CoA) | cytosol | - | g.1845.peg.5980 or g.1845.peg.2174 or g.1845.peg.4625 | -
3-hydroxyacyl-CoA dehydrogenase (3-oxohexadecanoyl-CoA) | 3-oxopalmitoyl-CoA(4-) + H+ + NADH ⇌ (S)-3-Hydroxyhexadecanoyl-CoA + NAD+ | cytosol | 1.1.1.211, 1.1.1.35 | ((g.1845.peg.3586 or g.1845.peg.5870) and (g.1845.peg.3586 or g.1845.peg.3652 or g.1845.peg.5870)) or (g.1845.peg.3586 or g.1845.peg.3652 or g.1845.peg.5870) | -
3-hydroxyacyl-CoA dehydratase (3-hydroxyhexadecanoyl-CoA) | (S)-3-Hydroxyhexadecanoyl-CoA ⇌ H2O + trans-Hexadec-2-enoyl-CoA | cytosol | 4.2.1.17, 4.2.1.74 | g.1845.peg.317 or g.1845.peg.3086 or g.1845.peg.5378 | -
acyl-CoA dehydrogenase (hexadecanoyl-CoA), irreversible | H+ + trans-Hexadec-2-enoyl-CoA + NADH → NAD+ + Palmitoyl-CoA (n-C16:0CoA) | cytosol | - | g.1845.peg.4625 or g.1845.peg.2174 or g.1845.peg.5980 | -
3-hydroxyadipyl-CoA dehydrogenase (NADH) | (3S)-3-Hydroxyadipyl-CoA + NAD+ → H+ + NADH + 3-Oxoadipyl-CoA | cytosol | 1.1.1.157, 1.1.1.35 | ((g.1845.peg.3586 or g.1845.peg.5870) and (g.1845.peg.5870 or g.1845.peg.3652 or g.1845.peg.3586)) or (g.1845.peg.3586 or g.1845.peg.3652 or g.1845.peg.5870) | -
beta-ketoacyl-ACP synthase | Acetyl-ACP + H+ + Malonyl-[acyl-carrier protein] → acyl carrier protein + Acetoacetyl-ACP + CO2 | cytosol | 2.3.1.-, 2.3.1.179, 2.3.1.180 | ((g.1845.peg.2368 or g.1845.peg.4386 or g.1845.peg.4509) and g.1845.peg.4351) or g.1845.peg.2430 or g.1845.peg.5831 | -
3-oxoacyl-[acyl-carrier-protein] reductase (n-C4:0) | Acetoacetyl-ACP + H+ + NADPH ⇌ (3R)-3-Hydroxyacyl-[acyl-carrier protein] + NADP+ | cytosol | 1.1.1.100 | g.1845.peg.5096 or g.1845.peg.5785 or g.1845.peg.5705 or g.1845.peg.1098 or g.1845.peg.4295 or g.1845.peg.3972 or g.1845.peg.4753 or g.1845.peg.2356 or g.1845.peg.4743 or g.1845.peg.583 or g.1845.peg.5341 or g.1845.peg.5813 or g.1845.peg.2068 or g.1845.peg.5071 or g.1845.peg.2090 or g.1845.peg.3277 or g.1845.peg.876 or g.1845.peg.6993 or g.1845.peg.2177 or g.1845.peg.3167 | -
3-hydroxyacyl-[acyl-carrier-protein] dehydratase (n-C4:0) | (3R)-3-Hydroxyacyl-[acyl-carrier protein] → But-2-enoyl-[acyl-carrier protein] + H2O | cytosol | 4.2.1.58 | - | -
enoyl-[acyl-carrier-protein] reductase (NADH) (n-C4:0) | But-2-enoyl-[acyl-carrier protein] + H+ + NADH → Butyryl-ACP (n-C4:0ACP) + NAD+ | cytosol | 2.3.1.- | g.1845.peg.5841 | -
3-oxoacyl-[acyl-carrier-protein] synthase (n-C6:0) | Butyryl-ACP (n-C4:0ACP) + H+ + Malonyl-[acyl-carrier protein] → 3-Oxohexanoyl-[acyl-carrier protein] + acyl carrier protein + CO2 | cytosol | 2.3.1.86 | (g.1845.peg.4351 and (g.1845.peg.2368 or g.1845.peg.4386 or g.1845.peg.4509)) or g.1845.peg.2430 or g.1845.peg.5831 | -
3-oxoacyl-[acyl-carrier-protein] reductase (n-C6:0) | 3-Oxohexanoyl-[acyl-carrier protein] + H+ + NADPH ⇌ (R)-3-Hydroxyhexanoyl-[acyl-carrier protein] + NADP+ | cytosol | 1.1.1.100, 2.3.1.-, 2.3.1.85 | g.1845.peg.2068 or g.1845.peg.5813 or g.1845.peg.2177 or g.1845.peg.3167 or g.1845.peg.6993 or g.1845.peg.3277 or g.1845.peg.876 or g.1845.peg.5071 or g.1845.peg.2090 or g.1845.peg.5705 or g.1845.peg.5785 or g.1845.peg.5096 or g.1845.peg.5341 or g.1845.peg.2356 or g.1845.peg.4753 or g.1845.peg.4743 or g.1845.peg.583 or g.1845.peg.3972 or g.1845.peg.4295 or g.1845.peg.1098 | -
3-hydroxyacyl-[acyl-carrier-protein] dehydratase (n-C6:0) | (R)-3-Hydroxyhexanoyl-[acyl-carrier protein] → H2O + trans-Hex-2-enoyl-[acyl-carrier protein] | cytosol | 2.3.1.-, 2.3.1.85, 2.3.1.86 | - | -
enoyl-[acyl-carrier-protein] reductase (NADH) (n-C6:0) | H+ + NADH + trans-Hex-2-enoyl-[acyl-carrier protein] → Hexanoyl-ACP (n-C6:0ACP) + NAD+ | cytosol | 2.3.1.- | g.1845.peg.5841 | -
3-oxoacyl-[acyl-carrier-protein] synthase (n-C8:0) | H+ + Hexanoyl-ACP (n-C6:0ACP) + Malonyl-[acyl-carrier protein] → 3-Oxooctanoyl-[acyl-carrier protein] + acyl carrier protein + CO2 | cytosol | 2.3.1.86 | ((g.1845.peg.4509 or g.1845.peg.2368 or g.1845.peg.4386) and g.1845.peg.4351) or g.1845.peg.2430 or g.1845.peg.5831 | -
3-oxoacyl-[acyl-carrier-protein] reductase (n-C8:0) | 3-Oxooctanoyl-[acyl-carrier protein] + H+ + NADPH ⇌ (R)-3-Hydroxyoctanoyl-[acyl-carrier protein] + NADP+ | cytosol | 1.1.1.100, 2.3.1.-, 2.3.1.85 | g.1845.peg.5096 or g.1845.peg.5785 or g.1845.peg.5705 or g.1845.peg.4295 or g.1845.peg.3972 or g.1845.peg.1098 or g.1845.peg.5341 or g.1845.peg.2356 or g.1845.peg.4753 or g.1845.peg.4743 or g.1845.peg.583 or g.1845.peg.5813 or g.1845.peg.2068 or g.1845.peg.3277 or g.1845.peg.876 or g.1845.peg.5071 or g.1845.peg.2090 or g.1845.peg.3167 or g.1845.peg.2177 or g.1845.peg.6993 | -
3-hydroxyacyl-[acyl-carrier-protein] dehydratase (n-C8:0) | (R)-3-Hydroxyoctanoyl-[acyl-carrier protein] → H2O + trans-Oct-2-enoyl-[acyl-carrier protein] | cytosol | 2.3.1.-, 2.3.1.85, 2.3.1.86 | - | -
enoyl-[acyl-carrier-protein] reductase (NADH) (n-C8:0) | H+ + NADH + trans-Oct-2-enoyl-[acyl-carrier protein] → NAD+ + Octanoyl-ACP (n-C8:0ACP) | cytosol | 2.3.1.- | g.1845.peg.5841 | -
3-oxoacyl-[acyl-carrier-protein] synthase (n-C10:0) | H+ + Malonyl-[acyl-carrier protein] + Octanoyl-ACP (n-C8:0ACP) → 3-Oxodecanoyl-[acyl-carrier protein] + acyl carrier protein + CO2 | cytosol | 2.3.1.86 | ((g.1845.peg.4509 or g.1845.peg.4386 or g.1845.peg.2368) and g.1845.peg.4351) or g.1845.peg.2430 or g.1845.peg.5831 | -
3-oxoacyl-[acyl-carrier-protein] reductase (n-C10:0) | 3-Oxodecanoyl-[acyl-carrier protein] + H+ + NADPH ⇌ (R)-3-Hydroxydecanoyl-[acyl-carrier protein] + NADP+ | cytosol | 1.1.1.100, 2.3.1.-, 2.3.1.85 | g.1845.peg.3167 or g.1845.peg.2177 or g.1845.peg.6993 or g.1845.peg.876 or g.1845.peg.3277 or g.1845.peg.2090 or g.1845.peg.5071 or g.1845.peg.2068 or g.1845.peg.5813 or g.1845.peg.5341 or g.1845.peg.583 or g.1845.peg.2356 or g.1845.peg.4753 or g.1845.peg.4743 or g.1845.peg.3972 or g.1845.peg.4295 or g.1845.peg.1098 or g.1845.peg.5785 or g.1845.peg.5705 or g.1845.peg.5096 | -
3-hydroxyacyl-[acyl-carrier-protein] dehydratase (n-C10:0) | (R)-3-Hydroxydecanoyl-[acyl-carrier protein] → H2O + trans-Dec-2-enoyl-[acyl-carrier protein] | cytosol | 2.3.1.-, 2.3.1.85, 2.3.1.86 | - | -
enoyl-[acyl-carrier-protein] reductase (NADH) (n-C10:0) | H+ + NADH + trans-Dec-2-enoyl-[acyl-carrier protein] → Decanoyl-ACP (n-C10:0ACP) + NAD+ | cytosol | 2.3.1.- | g.1845.peg.5841 | -
3-oxoacyl-[acyl-carrier-protein] synthase (n-C12:0) | Decanoyl-ACP (n-C10:0ACP) + H+ + Malonyl-[acyl-carrier protein] → 3-Oxododecanoyl-[acyl-carrier protein] + acyl carrier protein + CO2 | cytosol | 2.3.1.86 | (g.1845.peg.4351 and (g.1845.peg.4509 or g.1845.peg.4386 or g.1845.peg.2368)) or g.1845.peg.2430 or g.1845.peg.5831 | -
3-oxoacyl-[acyl-carrier-protein] reductase (n-C12:0) | 3-Oxododecanoyl-[acyl-carrier protein] + H+ + NADPH ⇌ (R)-3-Hydroxydodecanoyl-[acyl-carrier protein] + NADP+ | cytosol | 1.1.1.100, 2.3.1.-, 2.3.1.85 | g.1845.peg.5071 or g.1845.peg.2090 or g.1845.peg.876 or g.1845.peg.3277 or g.1845.peg.6993 or g.1845.peg.2177 or g.1845.peg.3167 or g.1845.peg.5813 or g.1845.peg.2068 or g.1845.peg.1098 or g.1845.peg.4295 or g.1845.peg.3972 or g.1845.peg.4753 or g.1845.peg.4743 or g.1845.peg.2356 or g.1845.peg.583 or g.1845.peg.5341 or g.1845.peg.5096 or g.1845.peg.5705 or g.1845.peg.5785 | -
3-hydroxyacyl-[acyl-carrier-protein] dehydratase (n-C12:0) | (R)-3-Hydroxydodecanoyl-[acyl-carrier protein] → H2O + trans-Dodec-2-enoyl-[acyl-carrier protein] | cytosol | 2.3.1.-, 2.3.1.85, 2.3.1.86 | - | -
enoyl-[acyl-carrier-protein] reductase (NADH) (n-C12:0) | H+ + NADH + trans-Dodec-2-enoyl-[acyl-carrier protein] → Dodecanoyl-ACP (n-C12:0ACP) + NAD+ | cytosol | 2.3.1.- | g.1845.peg.5841 | -